Arginine and proline metabolism in an organism or community that the file does not name
Subsystem of 397 (emmaatlls/git_repository_emma), a genome-scale metabolic model of an organism or community that the file does not name. It holds 48 reactions and 60 genes.
The model file names no subsystems; reactions are grouped by the subsystem or pathway that their identifiers have in BiGG, VMH, KEGG or MetaCyc, so a group may be only a fragment of its pathway.

- N2-Acetyl-L-ornithine + H2O → Acetate + Ornithine in the cytosol. Acetylornithine deacetylase (EC 3.5.1.14, 3.5.1.16), encoded by NHOLFE_01061 or NHOLFE_02174 or NHOLFE_02490 or NHOLFE_03682 or NHOLFE_05623.
- Carbamoyl phosphate + Ornithine ⇌ L-Citrulline + H+ + Phosphate in the cytosol. Ornithine carbamoyltransferase (EC 2.1.3.3), encoded by NHOLFE_02086 and NHOLFE_02243.
- L-Aspartate + ATP + L-Citrulline → AMP + N(omega)-(L-Arginino)succinate + H+ + Diphosphate in the cytosol. Argininosuccinate synthase (EC 6.3.4.5), encoded by NHOLFE_02095.
- N(omega)-(L-Arginino)succinate ⇌ L-Arginine + Fumarate in the cytosol. Argininosuccinate lyase (EC 4.3.2.1), encoded by NHOLFE_01000 or NHOLFE_04007.
- L-Arginine + H+ → Agmatine + CO2 in the cytosol. Arginine decarboxylase (EC 4.1.1.19), encoded by NHOLFE_00070.
- L-Arginine + H2O → L-Citrulline + Ammonium in the cytosol. Arginine deiminase (EC 3.5.3.6), encoded by NHOLFE_02244.
- L-Citrulline + H+ + Phosphate → Carbamoyl phosphate + Ornithine in the cytosol. Ornithine carbamoyltransferase  catabolic, encoded by NHOLFE_02243.
- Ornithine ⇌ Ammonium + L-Proline in the cytosol. Ornithine cyclodeaminase (EC 4.3.1.12), encoded by NHOLFE_02297 or NHOLFE_05941.
- FAD + L-Proline → 1-Pyrroline-5-carboxylate + FADH2 + H+ in the cytosol. Proline dehydrogenase (EC 1.5.-.-, 1.5.99.8), encoded by NHOLFE_00245.
- 1-Pyrroline-5-carboxylate + 2 H2O + NAD+ → L-Glutamate + H+ + NADH in the cytosol. 1-pyrroline-5-carboxylate dehydrogenase (EC 1.2.1.88, 1.5.1.12), encoded by NHOLFE_00245.
- Acetyl-CoA + L-Glutamate → N-Acetyl-L-glutamate + CoA + H+ in the cytosol. N-acetylglutamate synthase (EC 2.3.1.1), encoded by NHOLFE_01062.
- N-Acetyl-L-glutamate + ATP → N-Acetyl-L-glutamyl 5-phosphate + ADP in the cytosol. Acetylglutamate kinase (EC 2.7.2.8), encoded by NHOLFE_00940.
- N-Acetyl-L-glutamate 5-semialdehyde + NADP+ + Phosphate ⇌ N-Acetyl-L-glutamyl 5-phosphate + H+ + NADPH in the cytosol. N-acetyl-g-glutamyl-phosphate reductase (EC 1.2.1.38), encoded by NHOLFE_01370 or NHOLFE_02843.
- N2-Acetyl-L-ornithine + 2-Oxoglutarate ⇌ N-Acetyl-L-glutamate 5-semialdehyde + L-Glutamate in the cytosol. Acetylornithine transaminase (EC 2.6.1.11), encoded by NHOLFE_01308 or NHOLFE_02360 or NHOLFE_03784 or NHOLFE_04654.
- N-Acetyl-L-glutamate 5-semialdehyde + H2O → Acetate + L-Glutamate 5-semialdehyde in the cytosol. N-acetylornithine deacetylase, encoded by NHOLFE_01061 or NHOLFE_03682.
- L-Glutamate 5-semialdehyde → 1-Pyrroline-5-carboxylate + H2O + H+ in the cytosol. L-glutamate 5-semialdehyde dehydratase (spontaneous), spontaneous (no gene).
- 1-Pyrroline-5-carboxylate + 2 H+ + NADPH → NADP+ + L-Proline in the cytosol. Pyrroline-5-carboxylate reductase (EC 1.5.1.2), encoded by NHOLFE_01157.
- L-Proline ⇌ D-Proline + H+ in the cytosol. PROR, encoded by NHOLFE_05583.
- 2-Oxoglutarate + Ornithine ⇌ L-Glutamate 5-semialdehyde + L-Glutamate in the cytosol. Ornithine transaminase (EC 2.6.1.13), encoded by NHOLFE_01308 or NHOLFE_02063.
- ATP + L-Glutamate → ADP + L-Glutamate 5-phosphate in the cytosol. Glutamate 5-kinase (EC 2.7.2.11), encoded by NHOLFE_01636.
- L-Glutamate 5-phosphate + H+ + NADH → L-Glutamate 5-semialdehyde + NAD+ + Phosphate in the cytosol. Glutamate 5 semialdehyde dehydrogenase (EC 1.2.1.41), no gene assigned.
- 2-keto-4-methylthiobutyrate + L-Glutamate → 2-Oxoglutarate + L-Methionine in the cytosol. 2-keto-4-methylthiobutyrate transamination (EC 2.6.1.5, 2.6.1.57), encoded by NHOLFE_04960.
- 4-Aminobutanoate + 2-Oxoglutarate → L-Glutamate + Succinic semialdehyde in the cytosol. 4-aminobutyrate transaminase (EC 2.6.1.19), encoded by NHOLFE_00554 or NHOLFE_01308 or NHOLFE_01957 or NHOLFE_03784.
- H2O + NAD+ + Succinic semialdehyde → 2 H+ + NADH + Succinate in the cytosol. Succinate-semialdehyde dehydrogenase (NAD) (EC 1.2.1.16, 1.2.1.24), encoded by NHOLFE_00555 or NHOLFE_03781 or NHOLFE_03848 or NHOLFE_04367.
- H2O + NADP+ + Succinic semialdehyde → 2 H+ + NADPH + Succinate in the cytosol. Succinate-semialdehyde dehydrogenase (NADP) (EC 1.2.1.16, 1.2.1.79), encoded by NHOLFE_00555 or NHOLFE_03781 or NHOLFE_03848.
- 2-Oxoglutarate + Putrescine → 4-Aminobutanal + L-Glutamate in the cytosol. Putrescine Transaminase (EC 2.6.1.29, 2.6.1.82), encoded by NHOLFE_01076 or NHOLFE_01946.
- 4-Aminobutanal + H2O + NAD+ → 4-Aminobutanoate + 2 H+ + NADH in the cytosol. Aminobutyraldehyde dehydrogenase (EC 1.2.1.-, 1.2.1.19, 1.2.1.3), encoded by NHOLFE_00949 or NHOLFE_04432 or NHOLFE_05859 or NHOLFE_05864.
- 2-Oxoglutarate + N2-Succinyl-L-ornithine → L-Glutamate + N2-Succinyl-L-glutamate 5-semialdehyde in the cytosol. Succinylornithine transaminase (EC 2.6.1.81), encoded by NHOLFE_01308 or NHOLFE_02360.
- H2O + NAD+ + N2-Succinyl-L-glutamate 5-semialdehyde → 2 H+ + NADH + N2-Succinyl-L-glutamate in the cytosol. Succinylglutamic semialdehyde dehydrogenase (EC 1.2.1.71), encoded by NHOLFE_02363.
- H2O + N2-Succinyl-L-glutamate → L-Glutamate + Succinate in the cytosol. Succinylglutamate desuccinylase (EC 3.5.1.96), encoded by NHOLFE_02366.
- H+ + Ornithine → CO2 + Putrescine in the cytosol. Ornithine Decarboxylase (EC 4.1.1.17), encoded by NHOLFE_06108.
- S-Adenosylmethioninamine + Putrescine → 5-Methylthioadenosine + H+ + Spermidine in the cytosol. Spermidine synthase (EC 2.5.1.16), no gene assigned.
- 5-Methylthioadenosine + Phosphate → 5-Methylthio-5-deoxy-D-ribose 1-phosphate + Adenine in the cytosol. 5  methylthioadenosine phosphorylase (EC 2.4.2.28), encoded by NHOLFE_00019 or NHOLFE_00783 or NHOLFE_04998.
- 5-Methylthio-5-deoxy-D-ribose 1-phosphate ⇌ 5-Methylthio-5-deoxy-D-ribulose 1-phosphate in the cytosol. 5-methylthioribose-1-phosphate isomerase (EC 5.3.1.23), encoded by NHOLFE_02560.
- 5-Methylthio-5-deoxy-D-ribulose 1-phosphate → 2,3-diketo-5-methylthio-1-phosphopentane + H2O in the cytosol. 5-Methylthio-5-deoxy-D-ribulose 1-phosphate dehydratase (EC 4.2.1.109), encoded by NHOLFE_02526 or NHOLFE_02528.
- ATP + Reduced glutathione + Spermidine → ADP + Glutathionylspermidine + H+ + Phosphate in the cytosol. Glutathionylspermidine synthetase (EC 6.3.1.8, 6.3.1.9), encoded by NHOLFE_04316.
- Glutathionylspermidine + H2O → Reduced glutathione + Spermidine in the cytosol. Glutathionylspermidine amidase (EC 3.5.1.-, 3.5.1.78), encoded by NHOLFE_04316.
- L-Arginine ⇌ D-Arginine in the cytosol. Arginine racemase, no gene assigned.
- L-Arginine + Pyruvate ⇌ 2-Oxoarginine + L-Alanine in the cytosol. L Arginine pyruvate transaminase (EC 2.6.1.84), encoded by NHOLFE_03631.
- 2-Oxoarginine + H+ → CO2 + 4-Guanidinobutanal in the cytosol. Oxoarginine decarboxylase (EC 4.1.1.75), encoded by NHOLFE_02139.
- 4-Guanidinobutanal + H2O + NAD+ → 4 Guanidinobutanoate + 2 H+ + NADH in the cytosol. 4 Guanidinobutanoate (EC 1.2.1.54), encoded by NHOLFE_00949.
- 4 Guanidinobutanoate + H2O → 4-Aminobutanoate + Urea in the cytosol. 4-Guanidinobutanoate amidinohydrolase (EC 3.5.3.7), encoded by NHOLFE_05439.
- L-Arginine + Succinyl-CoA → CoA + H+ + N2-Succinyl-L-arginine in the cytosol. Arginine succinyltransferase (EC 2.3.1.109), encoded by NHOLFE_02361 and NHOLFE_02362.
- 2 H2O + 2 H+ + N2-Succinyl-L-arginine → CO2 + 2 Ammonium + N2-Succinyl-L-ornithine in the cytosol. Succinylarginine dihydrolase (EC 3.5.3.23), encoded by NHOLFE_02364.
- S-Adenosyl-L-methionine + H+ → S-Adenosylmethioninamine + CO2 in the cytosol. Adenosylmethionine decarboxylase (EC 4.1.1.50), no gene assigned.
- H2O + L-Prolinylglycine → Glycine + L-Proline in the cytosol. Aminopeptidase (pro-gly), encoded by NHOLFE_04270 or NHOLFE_05918.
- L-Arginine + H+ → Agmatine + CO2 in the periplasm. Arginine decarboxylase (EC 4.1.1.19), encoded by NHOLFE_00070.
- 2 ATP + L-Glutamine + H2O + Bicarbonate → 2 ADP + Carbamoyl phosphate + L-Glutamate + 2 H+ + Phosphate in the cytosol. Carbamoyl-phosphate synthase (glutamine-hydrolysing) (EC 6.3.5.5), encoded by NHOLFE_06147 and NHOLFE_06148.

Genes: NHOLFE_00554, NHOLFE_01308, NHOLFE_01957, NHOLFE_03784, NHOLFE_00949, NHOLFE_04432, NHOLFE_05859, NHOLFE_05864, NHOLFE_00940, NHOLFE_01062, NHOLFE_01061, NHOLFE_02174, NHOLFE_02490, NHOLFE_03682, NHOLFE_05623, NHOLFE_02360, NHOLFE_04654, NHOLFE_01370, NHOLFE_02843, NHOLFE_04270, NHOLFE_05918, NHOLFE_00070, NHOLFE_02244, NHOLFE_01000, NHOLFE_04007, NHOLFE_02095, NHOLFE_03631, NHOLFE_02361, NHOLFE_02362, NHOLFE_06147, NHOLFE_06148, NHOLFE_01636, NHOLFE_04316, NHOLFE_05439, NHOLFE_02526, NHOLFE_02528, NHOLFE_00019, NHOLFE_00783, NHOLFE_04998, NHOLFE_02560, NHOLFE_02139, NHOLFE_02086, NHOLFE_02243, NHOLFE_02297, NHOLFE_05941, NHOLFE_06108, NHOLFE_02063, NHOLFE_00245, NHOLFE_01157, NHOLFE_05583, NHOLFE_01076, NHOLFE_01946, NHOLFE_02364, NHOLFE_02366, NHOLFE_02363, NHOLFE_00555, NHOLFE_03781, NHOLFE_03848, NHOLFE_04367, NHOLFE_04960